C5-Branched dibasic acid metabolism in Saccharomyces cerevisiae S288C
Subsystem of The Consensus Genome-Scale Metabolic Model of Yeast (SysBioChalmers/workshops), a genome-scale metabolic model of Saccharomyces cerevisiae S288C. It holds 3 reactions and 3 genes.

reaction | equation | compartment | EC | gene rule | PMID
r_0016: 2-aceto-2-hydroxybutanoate synthase | 2-oxobutanoate + H+ + pyruvate → (S)-2-acetyl-2-hydroxybutanoate + carbon dioxide | mitochondrion | 2.2.1.6 | (ILV6 [YCL009C] and ILV2 [YMR108W]) or ILV2 [YMR108W] | -
r_0061: 3-isopropylmalate dehydrogenase | (2R,3S)-3-isopropylmalate + NAD → (2S)-2-isopropyl-3-oxosuccinate + H+ + NADH | cytoplasm | 1.1.1.85 | LEU2 [YCL018W] | -
r_0097: acetolactate synthase | H+ + 2 pyruvate → 2-acetyllactic acid + carbon dioxide | mitochondrion | 2.2.1.6 | (ILV6 [YCL009C] and ILV2 [YMR108W]) or ILV2 [YMR108W] | -